Path2Models BMID000000141839: Methane metabolism
Organism: Escherichia coli O6:K15:H31 (strain 536 / UPEC)
30 reactions and 84 genes.
The model assigns no subsystems; reactions are grouped by the KEGG pathway of their KEGG reaction, so a group may be only a fragment of its pathway. Arrows are two-way because the pipeline did not curate directions.

1. D-fructose-1,6-bisphosphate D-glyceraldehyde-3-phosphate-lyase (glycerone-phosphate-forming), EC 4.1.2.13
   D-fructofuranose 1,6-bisphosphate(4-) <-> D-glyceraldehyde 3-phosphate + glycerone phosphate  (intracellular)
   Genes: ECP_2135 or ECP_2914 or ECP_3756 or ECP_3757 or MetaCyc_GIY5_2300_MONOMER or MetaCyc_GIY5_2738_MONOMER or MetaCyc_GIY5_3786_MONOMER or MetaCyc_GIY5_2147_MONOMER or MetaCyc_GIY5_2936_MONOMER

2. ATP:glycerone phosphotransferase, EC 2.7.1.29
   H(+) + ADP + glycerone phosphate <-> ATP + glycerone  (intracellular)
   Genes: ECP_1247 or ECP_1248 or MetaCyc_GIY5_1253_MONOMER or MetaCyc_GIY5_1255_MONOMER

3. ATP:D-fructose-6-phosphate 1-phosphotransferase, EC 2.7.1.11
   H(+) + D-fructofuranose 1,6-bisphosphate(4-) + ADP <-> ATP + beta-D-fructofuranose 6-phosphate(2-)  (intracellular)
   Genes: ECP_1670 or ECP_4125 or ECP_4134 or ECP_4481 or MetaCyc_GIY5_1677_MONOMER or MetaCyc_GIY5_4160_MONOMER

4. D-Fructose-1,6-bisphosphate 1-phosphohydrolase, EC 3.1.3.11
   H2O + D-fructofuranose 1,6-bisphosphate(4-) <-> beta-D-fructofuranose 6-phosphate(2-) + phosphate  (intracellular)
   Genes: ECP_4134 or ECP_4481 or ECP_1670 or ECP_4125 or MetaCyc_GIY5_4169_MONOMER or MetaCyc_GIY5_4523_MONOMER

5. D-arabino-hex-3-ulose-6-phosphate isomerase, EC 5.3.1.27
   beta-D-fructofuranose 6-phosphate(2-) <-> D-arabino-hex-3-ulose 6-phosphate(2-)  (intracellular)
   Genes: ECP_4027

6. 3-Phosphoserine:2-oxoglutarate aminotransferase, EC 2.6.1.52
   2-oxoglutarate + O-phospho-L-serine <-> 3-phospho-hydroxypyruvate + L-glutamate  (intracellular)
   Genes: ECP_0918 or MetaCyc_GIY5_923_MONOMER

7. 3-Phospho-D-glycerate:NAD+ 2-oxidoreductase, EC 1.1.1.95
   H(+) + NADH(2-) + 3-phospho-hydroxypyruvate <-> 3-phospho-D-glycerate + NAD(+)  (intracellular)
   Genes: ECP_2824 or ECP_2905 or MetaCyc_GIY5_2927_MONOMER

8. 2-Phospho-D-glycerate 2,3-phosphomutase, EC 5.4.2.1, 5.4.2.4
   3-phospho-D-glycerate <-> 2-phospho-D-glycerate  (intracellular)
   Genes: ECP_0766 or ECP_3713 or ECP_4781 or MetaCyc_GIY5_669_MONOMER or MetaCyc_GIY5_770_MONOMER or MetaCyc_GIY5_3742_MONOMER or MetaCyc_GIY5_4771_MONOMER

9. 2-phospho-D-glycerate hydro-lyase (phosphoenolpyruvate-forming), EC 4.2.1.11
   H2O + phosphoenolpyruvate <-> 2-phospho-D-glycerate  (intracellular)
   Genes: ECP_2760 or MetaCyc_GIY5_2782_MONOMER

10. ATP:(R)-glycerate 2-phosphotransferase, EC 2.7.1.165, 2.7.1.31
   H(+) + 2-phospho-D-glycerate + ADP <-> D-glycerate + ATP  (intracellular)
   Genes: MetaCyc_GIY5_3236_MONOMER

11. D-Glycerate:NAD+ 2-oxidoreductase, EC 1.1.1.26, 1.1.1.29, 1.1.1.79, 1.1.1.81
   H(+) + NADH(2-) + 3-hydroxypyruvate <-> D-glycerate + NAD(+)  (intracellular)
   Genes: ECP_1025

12. (S)-malate:NAD+ oxidoreductase, EC 1.1.1.299, 1.1.1.37, 1.1.1.38
   H(+) + NADH(2-) + oxaloacetate <-> NAD(+) + (S)-malate  (intracellular)
   Genes: ECP_3319 or MetaCyc_GIY5_3343_MONOMER

13. Formate:NAD+ oxidoreductase, EC 1.2.1.2
   formate + NAD(+) <-> NADH(2-) + CO(2)  (intracellular)
   Genes: ECP_1474 or ECP_1475 or ECP_1476 or ECP_1477 or ECP_4104 or ECP_4105 or MetaCyc_GIY5_2705_MONOMER or MetaCyc_GIY5_1481_MONOMER or MetaCyc_GIY5_1482_MONOMER

14. phosphate:oxaloacetate carboxy-lyase (adding phosphate;phosphoenolpyruvate-forming), EC 4.1.1.31
   H(+) + oxaloacetate + phosphate <-> CO(2) + H2O + phosphoenolpyruvate  (intracellular)
   Genes: ECP_4169 or ECP_3489

15. pyruvate:ferredoxin 2-oxidoreductase (CoA-acetylating), EC 1.2.7.-, 1.2.7.1
   H(+) + CO(2) + reduced ferredoxin + acetyl-CoA(4-) <-> CoA + oxidized ferredoxin + pyruvate  (intracellular)
   Genes: ECP_0121 or ECP_0122 or ECP_0123 or ECP_0836 or ECP_0914 or ECP_3207 or ECP_4164 or ECP_4276 or ECP_4600 or ECP_1403

16. ATP:pyruvate,water phosphotransferase, EC 2.7.9.2
   H2O + pyruvate + ATP <-> 2 H(+) + AMP + phosphoenolpyruvate + phosphate  (intracellular)
   Genes: ECP_1649 or ECP_1623 or ECP_1798 or MetaCyc_GIY5_1656_MONOMER

17. formate:NADP+ oxidoreductase, EC 1.2.1.2, 1.2.1.43
   formate + NADP(+) <-> CO(2) + NADPH  (intracellular)
   Genes: ECP_1474 or ECP_1475 or ECP_1476 or ECP_1477 or ECP_4104 or ECP_4105

18. S-(hydroxymethyl)glutathione dehydrogenase, EC 1.-.-.-, 1.1.1.284
   H(+) + NADH(2-) + S-formylglutathionate(1-) <-> S-(hydroxymethyl)glutathione(1-) + NAD(+)  (intracellular)
   Genes: ECP_0421

19. S-(hydroxymethyl)glutathione synthase, EC 4.4.1.22
   formaldehyde + glutathione <-> S-(hydroxymethyl)glutathione(1-)  (intracellular)

20. methanol:NAD+ oxidoreductase, EC 1.1.1.244
   H(+) + NADH(2-) + formaldehyde <-> methanol + NAD(+)  (intracellular)
   Genes: ECP_1678 or ECP_4156

21. Methanol:oxygen oxidereductase, EC 1.1.3.13
   hydrogen peroxide + formaldehyde <-> methanol + dioxygen  (intracellular)
   Genes: ECP_1678 or ECP_4156

22. methanol:ferricytochrome-c oxidoreductase, EC 1.1.2.7
   2 H(+) + 2 ferrocytochrome c + formaldehyde <-> methanol + 2 ferricytochrome c  (intracellular)
   Genes: ECP_1678 or ECP_4156

23. O-phospho-L-serine phosphohydrolase, EC 3.1.3.2, 3.1.3.26, 3.1.3.3, 3.1.3.8
   H2O + O-phospho-L-serine <-> L-serine + phosphate  (intracellular)
   Genes: ECP_4772 or MetaCyc_GIY5_4762_MONOMER

24. 5,10-Methylenetetrahydrofolate:glycine hydroxymethyltransferase, EC 2.1.2.1
   (6R)-5,10-methylenetetrahydrofolate + H2O + glycine <-> L-serine + (6S)-5,6,7,8-tetrahydrofolate  (intracellular)
   Genes: ECP_2552 or ECP_2898 or MetaCyc_GIY5_2565_MONOMER

25. 5,10-methylenetetrahydromethanopterin:glycine hydroxymethyltransferase, EC 2.1.2.-, 2.1.2.1
   H2O + glycine + 5,10-methylenetetrahydromethanopterin(3-) <-> L-serine + 5,6,7,8-tetrahydromethanopterin(3-)  (intracellular)
   Genes: ECP_2552

26. L-Serine:glyoxylate aminotransferase, EC 2.6.1.45
   L-serine + glyoxylate <-> glycine + 3-hydroxypyruvate  (intracellular)
   Genes: ECP_2552

27. acetyl-CoA:phosphate acetyltransferase, EC 2.3.1.8
   CoA + acetyl phosphate(2-) <-> acetyl-CoA(4-) + phosphate  (intracellular)
   Genes: ECP_2336 or ECP_2470 or MetaCyc_GIY5_2484_MONOMER or MetaCyc_GIY5_2348_MONOMER

28. Acetate:CoA ligase (AMP-forming), EC 6.2.1.1
   diphosphate(3-) + AMP + acetyl-CoA(4-) <-> CoA + acetate + ATP  (intracellular)
   Genes: ECP_4301 or MetaCyc_GIY5_4342_MONOMER

29. ATP:acetate phosphotransferase, EC 2.7.2.1, 2.7.2.15
   acetyl phosphate(2-) + ADP <-> acetate + ATP  (intracellular)
   Genes: ECP_2335 or MetaCyc_GIY5_2347_MONOMER

30. S-Formylglutathione hydrolase, EC 3.1.2.12
   H2O + S-formylglutathionate(1-) <-> H(+) + formate + glutathione  (intracellular)
   Genes: ECP_0420 or ECP_2194 or MetaCyc_GIY5_421_MONOMER

Genes: ECP_2135, ECP_2914, ECP_3756, ECP_3757, MetaCyc_GIY5_2300_MONOMER, MetaCyc_GIY5_2738_MONOMER, MetaCyc_GIY5_3786_MONOMER, MetaCyc_GIY5_2147_MONOMER, MetaCyc_GIY5_2936_MONOMER, ECP_2760, MetaCyc_GIY5_2782_MONOMER, ECP_0766, ECP_3713, ECP_4781, MetaCyc_GIY5_669_MONOMER, MetaCyc_GIY5_770_MONOMER, MetaCyc_GIY5_3742_MONOMER, MetaCyc_GIY5_4771_MONOMER, ECP_1670, ECP_4125, ECP_4134, ECP_4481, MetaCyc_GIY5_1677_MONOMER, MetaCyc_GIY5_4160_MONOMER, MetaCyc_GIY5_4169_MONOMER, MetaCyc_GIY5_4523_MONOMER, ECP_4301, MetaCyc_GIY5_4342_MONOMER, ECP_3319, MetaCyc_GIY5_3343_MONOMER, ECP_4027, ECP_2824, ECP_2905, MetaCyc_GIY5_2927_MONOMER, ECP_0918, MetaCyc_GIY5_923_MONOMER, ECP_4772, MetaCyc_GIY5_4762_MONOMER, ECP_2552, ECP_2898, MetaCyc_GIY5_2565_MONOMER, ECP_1025, ECP_2336, ECP_2470, MetaCyc_GIY5_2484_MONOMER, MetaCyc_GIY5_2348_MONOMER, ECP_2335, MetaCyc_GIY5_2347_MONOMER, ECP_1247, ECP_1248, MetaCyc_GIY5_1253_MONOMER, MetaCyc_GIY5_1255_MONOMER, ECP_4169, ECP_3489, ECP_1649, ECP_1623, ECP_1798, MetaCyc_GIY5_1656_MONOMER, ECP_1474, ECP_1475, ECP_1476, ECP_1477, ECP_4104, ECP_4105, MetaCyc_GIY5_2705_MONOMER, MetaCyc_GIY5_1481_MONOMER, MetaCyc_GIY5_1482_MONOMER, ECP_0420, ECP_2194, MetaCyc_GIY5_421_MONOMER, ECP_0421, ECP_1678, ECP_4156, ECP_0121, ECP_0122, ECP_0123, ECP_0836, ECP_0914, ECP_3207, ECP_4164, ECP_4276, ECP_4600, ECP_1403, MetaCyc_GIY5_3236_MONOMER